One subsystem of 2420310.3 (emmamglass/Bacterial_Pathogens_GENRE_Database), a genome-scale metabolic model of Streptococcus sp. FDAARGOS_522: 27 reactions and 38 genes.
The model file names no subsystems; reactions are grouped by the subsystem or pathway that their identifiers have in BiGG, VMH, KEGG or MetaCyc, so a group may be only a fragment of its pathway.
Identifiers like ckn:Calkro_1927 are KEGG genes, often of other species, which seem to stand in for this genome's matching genes.

reaction | equation | compartment | EC | gene rule | PMID
Enzyme N6-(Dihydrolipoyl)Lysine:Nad+ Oxidoreductase; Dihydrolipoyl Dehydrogenase | Dihydrolipoamide-E + NAD ⇌ Enzyme N6-(lipoyl)lysine + NADH + H+ | cytosol | 1.8.1.4 | ckn:Calkro_1927 or sag:SAG0881 | -
Phosphoglucomutase | Glucose-1-phosphate ⇌ D-glucose-6-phosphate | cytosol | 5.4.2.2, 5.4.2.5 | stur:STURON_00823 or sagm:BSA_11390 | -
Glucose-6-Phosphate Isomerase | D-glucose-6-phosphate ⇌ beta-D-Glucose 6-phosphate | cytosol | 5.1.3.15, 5.3.1.9 | sag:SAG0402 or thig:FE785_10485 or splb:SFPGR_17730 or eio:H9L01_02140 | -
Salicin 6-phosphate glucohydrolase | Salicin-6P + H2O ⇌ Saligenin + beta-D-Glucose 6-phosphate | cytosol | 3.2.1.86 | sof:NCTC11214_02786 or sag:SAG0791 or sagm:BSA_11720 | -
Arbutin 6-phosphate glucohydrolase | Arbutin-6P + H2O ⇌ Quinol + beta-D-Glucose 6-phosphate | cytosol | 3.2.1.86 | sof:NCTC11214_02786 or sag:SAG0791 or sagm:BSA_11720 | -
Glucose-6-Phosphate Isomerase | beta-D-Glucose 6-phosphate ⇌ D-fructose-6-phosphate | cytosol | 5.3.1.9 | sag:SAG0402 or eio:H9L01_02140 | -
Glucokinase | ATP + beta-D-Glucose ⇌ ADP + H+ + beta-D-Glucose 6-phosphate | cytosol | 2.7.1.1, 2.7.1.2 | myl:C3E77_01360 or sag:SAG0471 or fmo:C4N19_01680 | -
Aldose 1-epimerase | D-Glucose ⇌ beta-D-Glucose | cytosol | 5.1.3.3 | ssv:SSU98_0443 | -
(S)-Lactate:NAD+ oxidoreductase | L-Lactate + NAD ⇌ NADH + Pyruvate + H+ | cytosol | 1.1.1.27 | sag:SAG0128 or sag:SAG0959 | -
ATP:pyruvate 2-O-phosphotransferase | ADP + Phosphoenolpyruvate + H+ ⇌ ATP + Pyruvate | cytosol | 2.7.1.40 | sag:SAG0941 | -
pyruvate dehydrogenase E1 component alpha subunit | Pyruvate + TPP + H+ → 2-Hydroxyethyl-ThPP + CO2 | cytosol | 1.2.4.1, 2.2.1.6, 4.1.1.1 | sag:SAG0879 or sag:SAG0878 or sag:SAG1192 | -
2-(alpha-Hydroxyethyl)thiamine diphosphate:lipoamide | Lipoamide + 2-Hydroxyethyl-ThPP ⇌ TPP + S-Acetyldihydrolipoamide | cytosol | 1.2.4.1 | sag:SAG0879 or sag:SAG0878 | -
DIHYDLIPACETRANS-RXN | Acetyl-CoA + Dihydrolipoamide ⇌ S-Acetyldihydrolipoamide + CoA | cytosol | 2.3.1.12 | sag:SAG0880 | -
ALCOHOL-DEHYDROG-RXN | Ethanol + NAD ⇌ Acetaldehyde + NADH + H+ | cytosol | 1.1.1.1, 1.1.1.71 | sag:SAG0428 or sag:SAG0053 or sag:SAG0054 or std:SPPN_10495 | -
Protein-N(pai)-phosphohistidine:sugar N(pai)-phosphotransferase | Ursin + Protein N-pros-phosphohistidine ⇌ Arbutin-6P + Protein histidine | cytosol | 2.7.1.69 | cbei:LF65_00757 | -
Protein-N(pai)-phosphohistidine:sugar N(pai)-phosphotransferase | Salicin + Protein N-pros-phosphohistidine ⇌ Salicin-6P + Protein histidine | cytosol | 2.7.1.69 | cbei:LF65_00757 | -
ATP:alpha-D-glucose 6-phosphotransferase | ATP + ALPHA-D-GLUCOSE ⇌ ADP + H+ + 6-O-phosphonato-alpha-D-glucopyranose | cytosol | 2.7.1.1, 2.7.1.2 | myl:C3E77_01360 or sag:SAG0471 or fmo:C4N19_01680 | -
RXN-6182 | 6-O-phosphonato-alpha-D-glucopyranose ⇌ 6-O-phosphonato-beta-D-fructofuranose | cytosol | 5.3.1.9 | sag:SAG0402 or eio:H9L01_02140 | -
6-phosphofructokinase | ATP + 6-O-phosphonato-beta-D-fructofuranose ⇌ 1,6-di-O-phosphonato-beta-D-fructofuranose + ADP + H+ | cytosol | 2.7.1.11 | sag:SAG0940 | -
1,6-Diphosphofructose aldolase | 1,6-di-O-phosphonato-beta-D-fructofuranose ⇌ Glycerone-phosphate + Glyceraldehyde3-phosphate | cytosol | 4.1.2.13 | sag:SAG0127 | -
Triosephosphate Isomerase | Glyceraldehyde3-phosphate ⇌ Glycerone-phosphate | cytosol | 5.3.1.1 | sag:SAG0763 | -
D-glyceraldehyde 3-phosphate:NADP+ oxidoreductase | H2O + NADP + Glyceraldehyde3-phosphate ⇌ NADPH + 2 H+ + 3-Phosphoglycerate | cytosol | 1.2.1.9 | sag:SAG0823 | -
2-Phospho-D-glycerate 2,3-phosphomutase | 3-Phosphoglycerate ⇌ 2-Phospho-D-glycerate | cytosol | 5.4.2.1, 5.4.2.11, 5.4.2.12 | fsm:CCS41_04070 or sag:SAG0764 | -
14-3-2-protein | 2-Phospho-D-glycerate ⇌ H2O + Phosphoenolpyruvate | cytosol | 4.2.1.11 | sagm:BSA_6500 | -
3-PGK | ATP + 3-Phosphoglycerate ⇌ 1,3-Bisphospho-D-glycerate + ADP | cytosol | 2.7.2.3 | stg:MGAS15252_1445 or dsd:GD606_04755 | -
3-phosphoglyceraldehyde dehydrogenase | NAD + Phosphate + Glyceraldehyde3-phosphate ⇌ NADH + H+ + 1,3-Bisphospho-D-glycerate | cytosol | 1.2.1.12, 1.2.1.59 | sag:SAG1768 | -
D-fructose 1,6-diphosphatase | H2O + 1,6-di-O-phosphonato-beta-D-fructofuranose ⇌ Phosphate + 6-O-phosphonato-beta-D-fructofuranose | cytosol | 3.1.3.11 | sag:SAG0516 | -

Subsystem: Glycolysis / Gluconeogenesis